Atrazine degradation in Synechocystis sp. PCC 6803 substr. PCC-N
Subsystem of Path2Models BMID000000140716, a genome-scale metabolic model of Synechocystis sp. PCC 6803 substr. PCC-N. It holds 1 reaction and 6 genes.
The model assigns no subsystems; reactions are grouped by the KEGG pathway of their KEGG reaction, so a group may be only a fragment of its pathway. Arrows are two-way because the pipeline did not curate directions.

1. Urea amidohydrolase (MNXR5297_i), EC 3.5.1.5
   2 H(+) + urea + H2O <-> CO(2) + 2 NH4(+)  (intracellular)
   Genes: SYNPCCN_0507 or SYNPCCN_1273 or SYNPCCN_1910 or MetaCyc_GJOT_513_MONOMER or MetaCyc_GJOT_1289_MONOMER or MetaCyc_GJOT_1938_MONOMER
   KEGG R00131